Galactose metabolism in Streptococcus agalactiae CCUG 37430
Subsystem of AGORA2 Streptococcus agalactiae CCUG 37430, a genome-scale metabolic model of Streptococcus agalactiae CCUG 37430, version 2.01. It holds 8 reactions and 9 genes.

reaction | equation | compartment | EC | gene rule | PMID
DDPGALA: 2-dehydro-3-deoxy-6-phosphogalactonate aldolase | 2-Dehydro-3-deoxy-D-galactonate 6-phosphate <-> Glyceraldehyde 3-phosphate + Pyruvate | cytosol | 4.1.2.21 | WP_000358072.1 or SAG0058_RS111315 | -
TGBPA: Tagatose-bisphosphate aldolase | D-Tagatose 1,6-biphosphate <-> Dihydroxyacetone phosphate + Glyceraldehyde 3-phosphate | cytosol | 4.1.2.40 | SAG0058_RS116685 | -
GAL6PI: galactose-6-phosphate isomerase | 6-Phospho-D-galactose <-> D-Tagatose 6-phosphate | cytosol | 5.3.1.26 | SAG0058_RS116700 or SAG0058_RS116695 | -
GALK: Galactokinase | ATP + D-Galactose -> ADP + D-galactopyranose 1-phosphate + H+ | cytosol | 2.7.1.6 | - | -
GALT: Galactose-1-Phosphate Uridylyltransferase | D-galactopyranose 1-phosphate + H+ + UTP <-> Diphosphate + UDP-D-galactose(2-) | cytosol | 2.7.7.10, 2.7.7.64 | SAG0058_RS118165 | -
UDPG4E: UDPglucose 4-Epimerase | UDPglucose <-> UDP-D-galactose(2-) | cytosol | 5.1.3.2 | SAG0058_RS116660 | -
UGLT: UDPglucose-Hexose-1-Phosphate Uridylyltransferase | D-galactopyranose 1-phosphate + UDPglucose <-> D-Glucose 1-phosphate + UDP-D-galactose(2-) | cytosol | 2.7.7.12 | - | -
GALU: UTP-Glucose-1-Phosphate Uridylyltransferase | D-Glucose 1-phosphate + H+ + UTP <-> Diphosphate + UDPglucose | cytosol | 2.7.7.9 | SAG0058_RS120985 or galU | -